De Novo Triacylglycerol Biosynthesis TG(18:0/18:0/20:4(8Z,11Z,14Z,17Z)) (SMP0018322, PW019197)

Organism: Homo sapiens
Category: Metabolic

Description:
A triglyceride (TG, triacylglycerol, TAG, or triacylglyceride) is an ester derived from glycerol and three fatty acids. Triglycerides are the main constituents of body fat in humans and other animals, as well as vegetable fat. They are also present in the blood to enable the bidirectional transference of adipose fat and blood glucose from the liver, and are a major component of human skin oils. (Wikipedia) De novo biosynthesis of triglycerides is also known as the phosphatidic acid pathway, and it is mainly associated with the liver and adipose tissue. All membrane-localized enzymes are coloured dark green in the image. First, dihydroxyacetone phosphate (or glycerone phosphate) from glycolysis is used by the cytosolic enzyme glycerol-3-phosphate dehydrogenase [NAD(+)] to synthesize sn-glycerol 3-phosphate. Second, the mitochondrial outer membrane enzyme glycerol-3-phosphate acyltransferase esterifies an acyl-group to the sn-1 position of sn-glycerol 3-phosphate to form 1-acyl-sn-glycerol 3-phosphate (lysophosphatidic acid or LPA). The next three steps are localized to the endoplasmic reticulum membrane. The enzyme 1-acyl-sn-glycerol-3-phosphate acyltransferase converts LPA into phosphatidic acid (1,2-diacyl-sn-glycerol 3-phosphate) by esterifying an acyl-group to the sn-2 position of the glycerol backbone. Next, magnesium-dependent phosphatidate phosphatase catalyzes the conversion of phosphatidic acid into diacylglycerol. Last, the enzyme diacylglycerol O-acyltransferase synthesizes triacylglycerol from diacylglycerol and a fatty acyl-CoA.

Reactions:
1. NADH + Dihydroxyacetone phosphate + Hydrogen Ion => NAD + Glycerol 3-phosphate; catalysed by Glycerol-3-phosphate dehydrogenase [NAD(+)], cytoplasmic (GPD1)
2. Stearoyl-CoA + Glycerol 3-phosphate => Coenzyme A + LPA(18:0/0:0); catalysed by Glycerol-3-phosphate acyltransferase 1, mitochondrial (GPAM)
3. Stearoyl-CoA + LPA(18:0/0:0) => Coenzyme A + PA(18:0/18:0); catalysed by 1-acyl-sn-glycerol-3-phosphate acyltransferase alpha (AGPAT1)
4. Water + PA(18:0/18:0) => DG(18:0/18:0/0:0) + Phosphate; catalysed by Phosphatidate phosphatase LPIN1 (LPIN1)
5. DG(18:0/18:0/0:0) + Eicosatetraenoyl-CoA => Coenzyme A + TG(18:0/18:0/20:4(8Z,11Z,14Z,17Z)); catalysed by Diacylglycerol O-acyltransferase 1 (DGAT1)

Linked pathways:
Glycolysis via Dihydroxyacetone phosphate

Proteins:
Glycerol-3-phosphate acyltransferase 1, mitochondrial (GPAM, Q9HCL2); Glycerol-3-phosphate dehydrogenase [NAD(+)], cytoplasmic (GPD1, P21695); 1-acyl-sn-glycerol-3-phosphate acyltransferase alpha (AGPAT1, Q99943); Diacylglycerol O-acyltransferase 1 (DGAT1, O75907); Phosphatidate phosphatase LPIN1 (LPIN1, Q14693)

Metabolites:
Coenzyme A; DG(18:0/18:0/0:0); Dihydroxyacetone phosphate; Eicosatetraenoyl-CoA; Glycerol 3-phosphate; Hydrogen Ion; LPA(18:0/0:0); NAD; NADH; PA(18:0/18:0); Phosphate; Stearoyl-CoA; TG(18:0/18:0/20:4(8Z,11Z,14Z,17Z)); Water

References:
PMID 18238778, PMID 21873652, PMID 16214399, PMID 8944226, PMID 24549054, PMID 7772607, PMID 14702039, PMID 17974005